One subsystem of genome-scale metabolic model for Pseudomonas aeruginosa PAO1 (medeirosfilho1/Integration-paeruginosa), a genome-scale metabolic model of Pseudomonas aeruginosa PAO1: 87 reactions and 54 genes (part 4 of 17).

75. 12-Methyltridecanoyl-CoA degradation via beta oxidation
   5 H2O + 5 NAD + 5 CoA + 5 FAD + 12-Methyltridecanoyl-CoA → 5 NADH + 5 Acetyl-CoA + 5 H+ + Isobutyryl-CoA + 5 FADH2  (cytosol)
   Genes: (PA0879 and PA1737 and PA2940) or (PA0879 and PA1737 and foaB [PA3013]) or (PA0879 and PA1737 and PA3454) or (PA0879 and PA2940 and faoA [PA3014]) or (PA0879 and foaB [PA3013] and faoA [PA3014]) or (PA0879 and faoA [PA3014] and PA3454) or (PA1187 and PA1737 and PA2940) or (PA1187 and PA1737 and foaB [PA3013]) or (PA1187 and PA1737 and PA3454) or (PA1187 and PA2940 and faoA [PA3014]) or (PA1187 and foaB [PA3013] and faoA [PA3014]) or (PA1187 and faoA [PA3014] and PA3454) or (PA1535 and PA1737 and PA2940) or (PA1535 and PA1737 and foaB [PA3013]) or (PA1535 and PA1737 and PA3454) or (PA1535 and PA2940 and faoA [PA3014]) or (PA1535 and foaB [PA3013] and faoA [PA3014]) or (PA1535 and faoA [PA3014] and PA3454) or (PA1737 and PA2550 and PA2940) or (PA1737 and PA2550 and foaB [PA3013]) or (PA1737 and PA2550 and PA3454) or (PA1737 and PA2815 and PA2940) or (PA1737 and PA2815 and foaB [PA3013]) or (PA1737 and PA2815 and PA3454) or (PA1737 and PA2940 and PA4435) or (PA1737 and PA2940 and PA4994) or (PA1737 and foaB [PA3013] and PA4435) or (PA1737 and foaB [PA3013] and PA4994) or (PA1737 and PA3454 and PA4435) or (PA1737 and PA3454 and PA4994) or (PA2550 and PA2940 and faoA [PA3014]) or (PA2550 and foaB [PA3013] and faoA [PA3014]) or (PA2550 and faoA [PA3014] and PA3454) or (PA2815 and PA2940 and faoA [PA3014]) or (PA2815 and foaB [PA3013] and faoA [PA3014]) or (PA2815 and faoA [PA3014] and PA3454) or (PA2940 and faoA [PA3014] and PA4435) or (PA2940 and faoA [PA3014] and PA4994) or (foaB [PA3013] and faoA [PA3014] and PA4435) or (foaB [PA3013] and faoA [PA3014] and PA4994) or (faoA [PA3014] and PA3454 and PA4435) or (faoA [PA3014] and PA3454 and PA4994) or PA0744 and (PA0879 and PA1737 and PA2940) or PA0744 and (PA0879 and PA1737 and foaB [PA3013]) or PA0744 and (PA0879 and PA1737 and PA3454) or PA0744 and (PA0879 and PA2940 and faoA [PA3014]) or (PA0744 and PA0879 and PA2940 and PA5188) or PA0744 and (PA0879 and foaB [PA3013] and faoA [PA3014]) or (PA0744 and PA0879 and foaB [PA3013] and PA5188) or PA0744 and (PA0879 and faoA [PA3014] and PA3454) or (PA0744 and PA0879 and PA3454 and PA5188) or PA0744 and (PA1187 and PA1737 and PA2940) or PA0744 and (PA1187 and PA1737 and foaB [PA3013]) or PA0744 and (PA1187 and PA1737 and PA3454) or PA0744 and (PA1187 and PA2940 and faoA [PA3014]) or (PA0744 and PA1187 and PA2940 and PA5188) or PA0744 and (PA1187 and foaB [PA3013] and faoA [PA3014]) or (PA0744 and PA1187 and foaB [PA3013] and PA5188) or PA0744 and (PA1187 and faoA [PA3014] and PA3454) or (PA0744 and PA1187 and PA3454 and PA5188) or PA0744 and (PA1535 and PA1737 and PA2940) or PA0744 and (PA1535 and PA1737 and foaB [PA3013]) or PA0744 and (PA1535 and PA1737 and PA3454) or PA0744 and (PA1535 and PA2940 and faoA [PA3014]) or (PA0744 and PA1535 and PA2940 and PA5188) or PA0744 and (PA1535 and foaB [PA3013] and faoA [PA3014]) or (PA0744 and PA1535 and foaB [PA3013] and PA5188) or PA0744 and (PA1535 and faoA [PA3014] and PA3454) or (PA0744 and PA1535 and PA3454 and PA5188) or PA0744 and (PA1737 and PA2550 and PA2940) or PA0744 and (PA1737 and PA2550 and foaB [PA3013]) or PA0744 and (PA1737 and PA2550 and PA3454) or PA0744 and (PA1737 and PA2815 and PA2940) or PA0744 and (PA1737 and PA2815 and foaB [PA3013]) or PA0744 and (PA1737 and PA2815 and PA3454) or PA0744 and (PA1737 and PA2940 and PA4435) or PA0744 and (PA1737 and PA2940 and PA4994) or PA0744 and (PA1737 and foaB [PA3013] and PA4435) or PA0744 and (PA1737 and foaB [PA3013] and PA4994) or PA0744 and (PA1737 and PA3454 and PA4435) or PA0744 and (PA1737 and PA3454 and PA4994) or PA0744 and (PA2550 and PA2940 and faoA [PA3014]) or (PA0744 and PA2550 and PA2940 and PA5188) or PA0744 and (PA2550 and foaB [PA3013] and faoA [PA3014]) or (PA0744 and PA2550 and foaB [PA3013] and PA5188) or PA0744 and (PA2550 and faoA [PA3014] and PA3454) or (PA0744 and PA2550 and PA3454 and PA5188) or PA0744 and (PA2815 and PA2940 and faoA [PA3014]) or (PA0744 and PA2815 and PA2940 and PA5188) or PA0744 and (PA2815 and foaB [PA3013] and faoA [PA3014]) or (PA0744 and PA2815 and foaB [PA3013] and PA5188) or PA0744 and (PA2815 and faoA [PA3014] and PA3454) or (PA0744 and PA2815 and PA3454 and PA5188) or PA0744 and (PA2940 and faoA [PA3014] and PA4435) or PA0744 and (PA2940 and faoA [PA3014] and PA4994) or (PA0744 and PA2940 and PA4435 and PA5188) or (PA0744 and PA2940 and PA4994 and PA5188) or PA0744 and (foaB [PA3013] and faoA [PA3014] and PA4435) or PA0744 and (foaB [PA3013] and faoA [PA3014] and PA4994) or (PA0744 and foaB [PA3013] and PA4435 and PA5188) or (PA0744 and foaB [PA3013] and PA4994 and PA5188) or PA0744 and (faoA [PA3014] and PA3454 and PA4435) or PA0744 and (faoA [PA3014] and PA3454 and PA4994) or (PA0744 and PA3454 and PA4435 and PA5188) or (PA0744 and PA3454 and PA4994 and PA5188) or PA0745 and (PA0879 and PA1737 and PA2940) or PA0745 and (PA0879 and PA1737 and foaB [PA3013]) or PA0745 and (PA0879 and PA1737 and PA3454) or PA0745 and (PA0879 and PA2940 and faoA [PA3014]) or (PA0745 and PA0879 and PA2940 and PA5188) or PA0745 and (PA0879 and foaB [PA3013] and faoA [PA3014]) or (PA0745 and PA0879 and foaB [PA3013] and PA5188) or PA0745 and (PA0879 and faoA [PA3014] and PA3454) or (PA0745 and PA0879 and PA3454 and PA5188) or PA0745 and (PA1187 and PA1737 and PA2940) or PA0745 and (PA1187 and PA1737 and foaB [PA3013]) or PA0745 and (PA1187 and PA1737 and PA3454) or PA0745 and (PA1187 and PA2940 and faoA [PA3014]) or (PA0745 and PA1187 and PA2940 and PA5188) or PA0745 and (PA1187 and foaB [PA3013] and faoA [PA3014]) or (PA0745 and PA1187 and foaB [PA3013] and PA5188) or PA0745 and (PA1187 and faoA [PA3014] and PA3454) or (PA0745 and PA1187 and PA3454 and PA5188) or PA0745 and (PA1535 and PA1737 and PA2940) or PA0745 and (PA1535 and PA1737 and foaB [PA3013]) or PA0745 and (PA1535 and PA1737 and PA3454) or PA0745 and (PA1535 and PA2940 and faoA [PA3014]) or (PA0745 and PA1535 and PA2940 and PA5188) or PA0745 and (PA1535 and foaB [PA3013] and faoA [PA3014]) or (PA0745 and PA1535 and foaB [PA3013] and PA5188) or PA0745 and (PA1535 and faoA [PA3014] and PA3454) or (PA0745 and PA1535 and PA3454 and PA5188) or PA0745 and (PA1737 and PA2550 and PA2940) or PA0745 and (PA1737 and PA2550 and foaB [PA3013]) or PA0745 and (PA1737 and PA2550 and PA3454) or PA0745 and (PA1737 and PA2815 and PA2940) or PA0745 and (PA1737 and PA2815 and foaB [PA3013]) or PA0745 and (PA1737 and PA2815 and PA3454) or PA0745 and (PA1737 and PA2940 and PA4435) or PA0745 and (PA1737 and PA2940 and PA4994) or PA0745 and (PA1737 and foaB [PA3013] and PA4435) or PA0745 and (PA1737 and foaB [PA3013] and PA4994) or PA0745 and (PA1737 and PA3454 and PA4435) or PA0745 and (PA1737 and PA3454 and PA4994) or PA0745 and (PA2550 and PA2940 and faoA [PA3014]) or (PA0745 and PA2550 and PA2940 and PA5188) or PA0745 and (PA2550 and foaB [PA3013] and faoA [PA3014]) or (PA0745 and PA2550 and foaB [PA3013] and PA5188) or PA0745 and (PA2550 and faoA [PA3014] and PA3454) or (PA0745 and PA2550 and PA3454 and PA5188) or PA0745 and (PA2815 and PA2940 and faoA [PA3014]) or (PA0745 and PA2815 and PA2940 and PA5188) or PA0745 and (PA2815 and foaB [PA3013] and faoA [PA3014]) or (PA0745 and PA2815 and foaB [PA3013] and PA5188) or PA0745 and (PA2815 and faoA [PA3014] and PA3454) or (PA0745 and PA2815 and PA3454 and PA5188) or PA0745 and (PA2940 and faoA [PA3014] and PA4435) or PA0745 and (PA2940 and faoA [PA3014] and PA4994) or (PA0745 and PA2940 and PA4435 and PA5188) or (PA0745 and PA2940 and PA4994 and PA5188) or PA0745 and (foaB [PA3013] and faoA [PA3014] and PA4435) or PA0745 and (foaB [PA3013] and faoA [PA3014] and PA4994) or (PA0745 and foaB [PA3013] and PA4435 and PA5188) or (PA0745 and foaB [PA3013] and PA4994 and PA5188) or PA0745 and (faoA [PA3014] and PA3454 and PA4435) or PA0745 and (faoA [PA3014] and PA3454 and PA4994) or (PA0745 and PA3454 and PA4435 and PA5188) or (PA0745 and PA3454 and PA4994 and PA5188) or (PA0879 and PA1021 and PA1737 and PA2940) or (PA0879 and PA1021 and PA1737 and foaB [PA3013]) or (PA0879 and PA1021 and PA1737 and PA3454) or (PA0879 and PA1021 and PA2940 and faoA [PA3014]) or (PA0879 and PA1021 and PA2940 and PA5188) or (PA0879 and PA1021 and foaB [PA3013] and faoA [PA3014]) or (PA0879 and PA1021 and foaB [PA3013] and PA5188) or (PA0879 and PA1021 and faoA [PA3014] and PA3454) or (PA0879 and PA1021 and PA3454 and PA5188) or (PA0879 and PA1240 and PA1737 and PA2940) or (PA0879 and PA1240 and PA1737 and foaB [PA3013]) or (PA0879 and PA1240 and PA1737 and PA3454) or (PA0879 and PA1240 and PA2940 and faoA [PA3014]) or (PA0879 and PA1240 and PA2940 and PA5188) or (PA0879 and PA1240 and foaB [PA3013] and faoA [PA3014]) or (PA0879 and PA1240 and foaB [PA3013] and PA5188) or (PA0879 and PA1240 and faoA [PA3014] and PA3454) or (PA0879 and PA1240 and PA3454 and PA5188) or (PA0879 and PA1629 and PA1737 and PA2940) or (PA0879 and PA1629 and PA1737 and foaB [PA3013]) or (PA0879 and PA1629 and PA1737 and PA3454) or (PA0879 and PA1629 and PA2940 and faoA [PA3014]) or (PA0879 and PA1629 and PA2940 and PA5188) or (PA0879 and PA1629 and foaB [PA3013] and faoA [PA3014]) or (PA0879 and PA1629 and foaB [PA3013] and PA5188) or (PA0879 and PA1629 and faoA [PA3014] and PA3454) or (PA0879 and PA1629 and PA3454 and PA5188) or (PA0879 and PA1737 and PA1748 and PA2940) or (PA0879 and PA1737 and PA1748 and foaB [PA3013]) or (PA0879 and PA1737 and PA1748 and PA3454) or (PA0879 and PA1737 and PA1821 and PA2940) or (PA0879 and PA1737 and PA1821 and foaB [PA3013]) or (PA0879 and PA1737 and PA1821 and PA3454) or (PA0879 and PA1737 and PA2767 and PA2940) or (PA0879 and PA1737 and PA2767 and foaB [PA3013]) or (PA0879 and PA1737 and PA2767 and PA3454) or (PA0879 and PA1737 and PA2841 and PA2940) or (PA0879 and PA1737 and PA2841 and foaB [PA3013]) or (PA0879 and PA1737 and PA2841 and PA3454) or (PA0879 and PA1737 and PA2940) and faoA [PA3014] or (PA0879 and PA1737 and PA2940) and PA3426 or (PA0879 and PA1737 and PA2940) and PA4330 or (PA0879 and PA1737 and PA2940) and PA5188 or (PA0879 and PA1737 and foaB [PA3013]) and faoA [PA3014] or (PA0879 and PA1737 and foaB [PA3013]) and PA3426 or (PA0879 and PA1737 and foaB [PA3013]) and PA4330 or (PA0879 and PA1737 and foaB [PA3013]) and PA5188 or (PA0879 and PA1737 and faoA [PA3014] and PA3454) or (PA0879 and PA1737 and PA3426 and PA3454) or (PA0879 and PA1737 and PA3454) and PA4330 or (PA0879 and PA1737 and PA3454) and PA5188 or (PA0879 and PA1748 and PA2940 and faoA [PA3014]) or (PA0879 and PA1748 and PA2940 and PA5188) or (PA0879 and PA1748 and foaB [PA3013] and faoA [PA3014]) or (PA0879 and PA1748 and foaB [PA3013] and PA5188) or (PA0879 and PA1748 and faoA [PA3014] and PA3454) or (PA0879 and PA1748 and PA3454 and PA5188) or (PA0879 and PA1821 and PA2940 and faoA [PA3014]) or (PA0879 and PA1821 and PA2940 and PA5188) or (PA0879 and PA1821 and foaB [PA3013] and faoA [PA3014]) or (PA0879 and PA1821 and foaB [PA3013] and PA5188) or (PA0879 and PA1821 and faoA [PA3014] and PA3454) or (PA0879 and PA1821 and PA3454 and PA5188) or (PA0879 and PA2767 and PA2940 and faoA [PA3014]) or (PA0879 and PA2767 and PA2940 and PA5188) or (PA0879 and PA2767 and foaB [PA3013] and faoA [PA3014]) or (PA0879 and PA2767 and foaB [PA3013] and PA5188) or (PA0879 and PA2767 and faoA [PA3014] and PA3454) or (PA0879 and PA2767 and PA3454 and PA5188) or (PA0879 and PA2841 and PA2940 and faoA [PA3014]) or (PA0879 and PA2841 and PA2940 and PA5188) or (PA0879 and PA2841 and foaB [PA3013] and faoA [PA3014]) or (PA0879 and PA2841 and foaB [PA3013] and PA5188) or (PA0879 and PA2841 and faoA [PA3014] and PA3454) or (PA0879 and PA2841 and PA3454 and PA5188) or (PA0879 and PA2940 and faoA [PA3014]) and PA3426 or (PA0879 and PA2940 and faoA [PA3014]) and PA4330 or (PA0879 and PA2940 and faoA [PA3014]) and PA5188 or (PA0879 and PA2940 and PA3426 and PA5188) or (PA0879 and PA2940 and PA4330 and PA5188) or (PA0879 and foaB [PA3013] and faoA [PA3014]) and PA3426 or (PA0879 and foaB [PA3013] and faoA [PA3014]) and PA4330 or (PA0879 and foaB [PA3013] and faoA [PA3014]) and PA5188 or (PA0879 and foaB [PA3013] and PA3426 and PA5188) or (PA0879 and foaB [PA3013] and PA4330 and PA5188) or (PA0879 and faoA [PA3014] and PA3426 and PA3454) or (PA0879 and faoA [PA3014] and PA3454) and PA4330 or (PA0879 and faoA [PA3014] and PA3454) and PA5188 or (PA0879 and PA3426 and PA3454 and PA5188) or (PA0879 and PA3454 and PA4330 and PA5188) or PA1021 and (PA1187 and PA1737 and PA2940) or PA1021 and (PA1187 and PA1737 and foaB [PA3013]) or PA1021 and (PA1187 and PA1737 and PA3454) or PA1021 and (PA1187 and PA2940 and faoA [PA3014]) or (PA1021 and PA1187 and PA2940 and PA5188) or PA1021 and (PA1187 and foaB [PA3013] and faoA [PA3014]) or (PA1021 and PA1187 and foaB [PA3013] and PA5188) or PA1021 and (PA1187 and faoA [PA3014] and PA3454) or (PA1021 and PA1187 and PA3454 and PA5188) or PA1021 and (PA1535 and PA1737 and PA2940) or PA1021 and (PA1535 and PA1737 and foaB [PA3013]) or PA1021 and (PA1535 and PA1737 and PA3454) or PA1021 and (PA1535 and PA2940 and faoA [PA3014]) or (PA1021 and PA1535 and PA2940 and PA5188) or PA1021 and (PA1535 and foaB [PA3013] and faoA [PA3014]) or (PA1021 and PA1535 and foaB [PA3013] and PA5188) or PA1021 and (PA1535 and faoA [PA3014] and PA3454) or (PA1021 and PA1535 and PA3454 and PA5188) or PA1021 and (PA1737 and PA2550 and PA2940) or PA1021 and (PA1737 and PA2550 and foaB [PA3013]) or PA1021 and (PA1737 and PA2550 and PA3454) or PA1021 and (PA1737 and PA2815 and PA2940) or PA1021 and (PA1737 and PA2815 and foaB [PA3013]) or PA1021 and (PA1737 and PA2815 and PA3454) or PA1021 and (PA1737 and PA2940 and PA4435) or PA1021 and (PA1737 and PA2940 and PA4994) or PA1021 and (PA1737 and foaB [PA3013] and PA4435) or PA1021 and (PA1737 and foaB [PA3013] and PA4994) or PA1021 and (PA1737 and PA3454 and PA4435) or PA1021 and (PA1737 and PA3454 and PA4994) or PA1021 and (PA2550 and PA2940 and faoA [PA3014]) or (PA1021 and PA2550 and PA2940 and PA5188) or PA1021 and (PA2550 and foaB [PA3013] and faoA [PA3014]) or (PA1021 and PA2550 and foaB [PA3013] and PA5188) or PA1021 and (PA2550 and faoA [PA3014] and PA3454) or (PA1021 and PA2550 and PA3454 and PA5188) or PA1021 and (PA2815 and PA2940 and faoA [PA3014]) or (PA1021 and PA2815 and PA2940 and PA5188) or PA1021 and (PA2815 and foaB [PA3013] and faoA [PA3014]) or (PA1021 and PA2815 and foaB [PA3013] and PA5188) or PA1021 and (PA2815 and faoA [PA3014] and PA3454) or (PA1021 and PA2815 and PA3454 and PA5188) or PA1021 and (PA2940 and faoA [PA3014] and PA4435) or PA1021 and (PA2940 and faoA [PA3014] and PA4994) or (PA1021 and PA2940 and PA4435 and PA5188) or (PA1021 and PA2940 and PA4994 and PA5188) or PA1021 and (foaB [PA3013] and faoA [PA3014] and PA4435) or PA1021 and (foaB [PA3013] and faoA [PA3014] and PA4994) or (PA1021 and foaB [PA3013] and PA4435 and PA5188) or (PA1021 and foaB [PA3013] and PA4994 and PA5188) or PA1021 and (faoA [PA3014] and PA3454 and PA4435) or PA1021 and (faoA [PA3014] and PA3454 and PA4994) or (PA1021 and PA3454 and PA4435 and PA5188) or (PA1021 and PA3454 and PA4994 and PA5188) or (PA1187 and PA1240 and PA1737 and PA2940) or (PA1187 and PA1240 and PA1737 and foaB [PA3013]) or (PA1187 and PA1240 and PA1737 and PA3454) or (PA1187 and PA1240 and PA2940 and faoA [PA3014]) or (PA1187 and PA1240 and PA2940 and PA5188) or (PA1187 and PA1240 and foaB [PA3013] and faoA [PA3014]) or (PA1187 and PA1240 and foaB [PA3013] and PA5188) or (PA1187 and PA1240 and faoA [PA3014] and PA3454) or (PA1187 and PA1240 and PA3454 and PA5188) or (PA1187 and PA1629 and PA1737 and PA2940) or (PA1187 and PA1629 and PA1737 and foaB [PA3013]) or (PA1187 and PA1629 and PA1737 and PA3454) or (PA1187 and PA1629 and PA2940 and faoA [PA3014]) or (PA1187 and PA1629 and PA2940 and PA5188) or (PA1187 and PA1629 and foaB [PA3013] and faoA [PA3014]) or (PA1187 and PA1629 and foaB [PA3013] and PA5188) or (PA1187 and PA1629 and faoA [PA3014] and PA3454) or (PA1187 and PA1629 and PA3454 and PA5188) or (PA1187 and PA1737 and PA1748 and PA2940) or (PA1187 and PA1737 and PA1748 and foaB [PA3013]) or (PA1187 and PA1737 and PA1748 and PA3454) or (PA1187 and PA1737 and PA1821 and PA2940) or (PA1187 and PA1737 and PA1821 and foaB [PA3013]) or (PA1187 and PA1737 and PA1821 and PA3454) or (PA1187 and PA1737 and PA2767 and PA2940) or (PA1187 and PA1737 and PA2767 and foaB [PA3013]) or (PA1187 and PA1737 and PA2767 and PA3454) or (PA1187 and PA1737 and PA2841 and PA2940) or (PA1187 and PA1737 and PA2841 and foaB [PA3013]) or (PA1187 and PA1737 and PA2841 and PA3454) or (PA1187 and PA1737 and PA2940) and faoA [PA3014] or (PA1187 and PA1737 and PA2940) and PA3426 or (PA1187 and PA1737 and PA2940) and PA4330 or (PA1187 and PA1737 and PA2940) and PA5188 or (PA1187 and PA1737 and foaB [PA3013]) and faoA [PA3014] or (PA1187 and PA1737 and foaB [PA3013]) and PA3426 or (PA1187 and PA1737 and foaB [PA3013]) and PA4330 or (PA1187 and PA1737 and foaB [PA3013]) and PA5188 or (PA1187 and PA1737 and faoA [PA3014] and PA3454) or (PA1187 and PA1737 and PA3426 and PA3454) or (PA1187 and PA1737 and PA3454) and PA4330 or (PA1187 and PA1737 and PA3454) and PA5188 or (PA1187 and PA1748 and PA2940 and faoA [PA3014]) or (PA1187 and PA1748 and PA2940 and PA5188) or (PA1187 and PA1748 and foaB [PA3013] and faoA [PA3014]) or (PA1187 and PA1748 and foaB [PA3013] and PA5188) or (PA1187 and PA1748 and faoA [PA3014] and PA3454) or (PA1187 and PA1748 and PA3454 and PA5188) or (PA1187 and PA1821 and PA2940 and faoA [PA3014]) or (PA1187 and PA1821 and PA2940 and PA5188) or (PA1187 and PA1821 and foaB [PA3013] and faoA [PA3014]) or (PA1187 and PA1821 and foaB [PA3013] and PA5188) or (PA1187 and PA1821 and faoA [PA3014] and PA3454) or (PA1187 and PA1821 and PA3454 and PA5188) or (PA1187 and PA2767 and PA2940 and faoA [PA3014]) or (PA1187 and PA2767 and PA2940 and PA5188) or (PA1187 and PA2767 and foaB [PA3013] and faoA [PA3014]) or (PA1187 and PA2767 and foaB [PA3013] and PA5188) or (PA1187 and PA2767 and faoA [PA3014] and PA3454) or (PA1187 and PA2767 and PA3454 and PA5188) or (PA1187 and PA2841 and PA2940 and faoA [PA3014]) or (PA1187 and PA2841 and PA2940 and PA5188) or (PA1187 and PA2841 and foaB [PA3013] and faoA [PA3014]) or (PA1187 and PA2841 and foaB [PA3013] and PA5188) or (PA1187 and PA2841 and faoA [PA3014] and PA3454) or (PA1187 and PA2841 and PA3454 and PA5188) or (PA1187 and PA2940 and faoA [PA3014]) and PA3426 or (PA1187 and PA2940 and faoA [PA3014]) and PA4330 or (PA1187 and PA2940 and faoA [PA3014]) and PA5188 or (PA1187 and PA2940 and PA3426 and PA5188) or (PA1187 and PA2940 and PA4330 and PA5188) or (PA1187 and foaB [PA3013] and faoA [PA3014]) and PA3426 or (PA1187 and foaB [PA3013] and faoA [PA3014]) and PA4330 or (PA1187 and foaB [PA3013] and faoA [PA3014]) and PA5188 or (PA1187 and foaB [PA3013] and PA3426 and PA5188) or (PA1187 and foaB [PA3013] and PA4330 and PA5188) or (PA1187 and faoA [PA3014] and PA3426 and PA3454) or (PA1187 and faoA [PA3014] and PA3454) and PA4330 or (PA1187 and faoA [PA3014] and PA3454) and PA5188 or (PA1187 and PA3426 and PA3454 and PA5188) or (PA1187 and PA3454 and PA4330 and PA5188) or PA1240 and (PA1535 and PA1737 and PA2940) or PA1240 and (PA1535 and PA1737 and foaB [PA3013]) or PA1240 and (PA1535 and PA1737 and PA3454) or PA1240 and (PA1535 and PA2940 and faoA [PA3014]) or (PA1240 and PA1535 and PA2940 and PA5188) or PA1240 and (PA1535 and foaB [PA3013] and faoA [PA3014]) or (PA1240 and PA1535 and foaB [PA3013] and PA5188) or PA1240 and (PA1535 and faoA [PA3014] and PA3454) or (PA1240 and PA1535 and PA3454 and PA5188) or PA1240 and (PA1737 and PA2550 and PA2940) or PA1240 and (PA1737 and PA2550 and foaB [PA3013]) or PA1240 and (PA1737 and PA2550 and PA3454) or PA1240 and (PA1737 and PA2815 and PA2940) or PA1240 and (PA1737 and PA2815 and foaB [PA3013]) or PA1240 and (PA1737 and PA2815 and PA3454) or PA1240 and (PA1737 and PA2940 and PA4435) or PA1240 and (PA1737 and PA2940 and PA4994) or PA1240 and (PA1737 and foaB [PA3013] and PA4435) or PA1240 and (PA1737 and foaB [PA3013] and PA4994) or PA1240 and (PA1737 and PA3454 and PA4435) or PA1240 and (PA1737 and PA3454 and PA4994) or PA1240 and (PA2550 and PA2940 and faoA [PA3014]) or (PA1240 and PA2550 and PA2940 and PA5188) or PA1240 and (PA2550 and foaB [PA3013] and faoA [PA3014]) or (PA1240 and PA2550 and foaB [PA3013] and PA5188) or PA1240 and (PA2550 and faoA [PA3014] and PA3454) or (PA1240 and PA2550 and PA3454 and PA5188) or PA1240 and (PA2815 and PA2940 and faoA [PA3014]) or (PA1240 and PA2815 and PA2940 and PA5188) or PA1240 and (PA2815 and foaB [PA3013] and faoA [PA3014]) or (PA1240 and PA2815 and foaB [PA3013] and PA5188) or PA1240 and (PA2815 and faoA [PA3014] and PA3454) or (PA1240 and PA2815 and PA3454 and PA5188) or PA1240 and (PA2940 and faoA [PA3014] and PA4435) or PA1240 and (PA2940 and faoA [PA3014] and PA4994) or (PA1240 and PA2940 and PA4435 and PA5188) or (PA1240 and PA2940 and PA4994 and PA5188) or PA1240 and (foaB [PA3013] and faoA [PA3014] and PA4435) or PA1240 and (foaB [PA3013] and faoA [PA3014] and PA4994) or (PA1240 and foaB [PA3013] and PA4435 and PA5188) or (PA1240 and foaB [PA3013] and PA4994 and PA5188) or PA1240 and (faoA [PA3014] and PA3454 and PA4435) or PA1240 and (faoA [PA3014] and PA3454 and PA4994) or (PA1240 and PA3454 and PA4435 and PA5188) or (PA1240 and PA3454 and PA4994 and PA5188) or (PA1535 and PA1629 and PA1737 and PA2940) or (PA1535 and PA1629 and PA1737 and foaB [PA3013]) or (PA1535 and PA1629 and PA1737 and PA3454) or (PA1535 and PA1629 and PA2940 and faoA [PA3014]) or (PA1535 and PA1629 and PA2940 and PA5188) or (PA1535 and PA1629 and foaB [PA3013] and faoA [PA3014]) or (PA1535 and PA1629 and foaB [PA3013] and PA5188) or (PA1535 and PA1629 and faoA [PA3014] and PA3454) or (PA1535 and PA1629 and PA3454 and PA5188) or (PA1535 and PA1737 and PA1748 and PA2940) or (PA1535 and PA1737 and PA1748 and foaB [PA3013]) or (PA1535 and PA1737 and PA1748 and PA3454) or (PA1535 and PA1737 and PA1821 and PA2940) or (PA1535 and PA1737 and PA1821 and foaB [PA3013]) or (PA1535 and PA1737 and PA1821 and PA3454) or (PA1535 and PA1737 and PA2767 and PA2940) or (PA1535 and PA1737 and PA2767 and foaB [PA3013]) or (PA1535 and PA1737 and PA2767 and PA3454) or (PA1535 and PA1737 and PA2841 and PA2940) or (PA1535 and PA1737 and PA2841 and foaB [PA3013]) or (PA1535 and PA1737 and PA2841 and PA3454) or (PA1535 and PA1737 and PA2940) and faoA [PA3014] or (PA1535 and PA1737 and PA2940) and PA3426 or (PA1535 and PA1737 and PA2940) and PA4330 or (PA1535 and PA1737 and PA2940) and PA5188 or (PA1535 and PA1737 and foaB [PA3013]) and faoA [PA3014] or (PA1535 and PA1737 and foaB [PA3013]) and PA3426 or (PA1535 and PA1737 and foaB [PA3013]) and PA4330 or (PA1535 and PA1737 and foaB [PA3013]) and PA5188 or (PA1535 and PA1737 and faoA [PA3014] and PA3454) or (PA1535 and PA1737 and PA3426 and PA3454) or (PA1535 and PA1737 and PA3454) and PA4330 or (PA1535 and PA1737 and PA3454) and PA5188 or (PA1535 and PA1748 and PA2940 and faoA [PA3014]) or (PA1535 and PA1748 and PA2940 and PA5188) or (PA1535 and PA1748 and foaB [PA3013] and faoA [PA3014]) or (PA1535 and PA1748 and foaB [PA3013] and PA5188) or (PA1535 and PA1748 and faoA [PA3014] and PA3454) or (PA1535 and PA1748 and PA3454 and PA5188) or (PA1535 and PA1821 and PA2940 and faoA [PA3014]) or (PA1535 and PA1821 and PA2940 and PA5188) or (PA1535 and PA1821 and foaB [PA3013] and faoA [PA3014]) or (PA1535 and PA1821 and foaB [PA3013] and PA5188) or (PA1535 and PA1821 and faoA [PA3014] and PA3454) or (PA1535 and PA1821 and PA3454 and PA5188) or (PA1535 and PA2767 and PA2940 and faoA [PA3014]) or (PA1535 and PA2767 and PA2940 and PA5188) or (PA1535 and PA2767 and foaB [PA3013] and faoA [PA3014]) or (PA1535 and PA2767 and foaB [PA3013] and PA5188) or (PA1535 and PA2767 and faoA [PA3014] and PA3454) or (PA1535 and PA2767 and PA3454 and PA5188) or (PA1535 and PA2841 and PA2940 and faoA [PA3014]) or (PA1535 and PA2841 and PA2940 and PA5188) or (PA1535 and PA2841 and foaB [PA3013] and faoA [PA3014]) or (PA1535 and PA2841 and foaB [PA3013] and PA5188) or (PA1535 and PA2841 and faoA [PA3014] and PA3454) or (PA1535 and PA2841 and PA3454 and PA5188) or (PA1535 and PA2940 and faoA [PA3014]) and PA3426 or (PA1535 and PA2940 and faoA [PA3014]) and PA4330 or (PA1535 and PA2940 and faoA [PA3014]) and PA5188 or (PA1535 and PA2940 and PA3426 and PA5188) or (PA1535 and PA2940 and PA4330 and PA5188) or (PA1535 and foaB [PA3013] and faoA [PA3014]) and PA3426 or (PA1535 and foaB [PA3013] and faoA [PA3014]) and PA4330 or (PA1535 and foaB [PA3013] and faoA [PA3014]) and PA5188 or (PA1535 and foaB [PA3013] and PA3426 and PA5188) or (PA1535 and foaB [PA3013] and PA4330 and PA5188) or (PA1535 and faoA [PA3014] and PA3426 and PA3454) or (PA1535 and faoA [PA3014] and PA3454) and PA4330 or (PA1535 and faoA [PA3014] and PA3454) and PA5188 or (PA1535 and PA3426 and PA3454 and PA5188) or (PA1535 and PA3454 and PA4330 and PA5188) or PA1629 and (PA1737 and PA2550 and PA2940) or PA1629 and (PA1737 and PA2550 and foaB [PA3013]) or PA1629 and (PA1737 and PA2550 and PA3454) or PA1629 and (PA1737 and PA2815 and PA2940) or PA1629 and (PA1737 and PA2815 and foaB [PA3013]) or PA1629 and (PA1737 and PA2815 and PA3454) or PA1629 and (PA1737 and PA2940 and PA4435) or PA1629 and (PA1737 and PA2940 and PA4994) or PA1629 and (PA1737 and foaB [PA3013] and PA4435) or PA1629 and (PA1737 and foaB [PA3013] and PA4994) or PA1629 and (PA1737 and PA3454 and PA4435) or PA1629 and (PA1737 and PA3454 and PA4994) or PA1629 and (PA2550 and PA2940 and faoA [PA3014]) or (PA1629 and PA2550 and PA2940 and PA5188) or PA1629 and (PA2550 and foaB [PA3013] and faoA [PA3014]) or (PA1629 and PA2550 and foaB [PA3013] and PA5188) or PA1629 and (PA2550 and faoA [PA3014] and PA3454) or (PA1629 and PA2550 and PA3454 and PA5188) or PA1629 and (PA2815 and PA2940 and faoA [PA3014]) or (PA1629 and PA2815 and PA2940 and PA5188) or PA1629 and (PA2815 and foaB [PA3013] and faoA [PA3014]) or (PA1629 and PA2815 and foaB [PA3013] and PA5188) or PA1629 and (PA2815 and faoA [PA3014] and PA3454) or (PA1629 and PA2815 and PA3454 and PA5188) or PA1629 and (PA2940 and faoA [PA3014] and PA4435) or PA1629 and (PA2940 and faoA [PA3014] and PA4994) or (PA1629 and PA2940 and PA4435 and PA5188) or (PA1629 and PA2940 and PA4994 and PA5188) or PA1629 and (foaB [PA3013] and faoA [PA3014] and PA4435) or PA1629 and (foaB [PA3013] and faoA [PA3014] and PA4994) or (PA1629 and foaB [PA3013] and PA4435 and PA5188) or (PA1629 and foaB [PA3013] and PA4994 and PA5188) or PA1629 and (faoA [PA3014] and PA3454 and PA4435) or PA1629 and (faoA [PA3014] and PA3454 and PA4994) or (PA1629 and PA3454 and PA4435 and PA5188) or (PA1629 and PA3454 and PA4994 and PA5188) or (PA1737 and PA1748 and PA2550 and PA2940) or (PA1737 and PA1748 and PA2550 and foaB [PA3013]) or (PA1737 and PA1748 and PA2550 and PA3454) or (PA1737 and PA1748 and PA2815 and PA2940) or (PA1737 and PA1748 and PA2815 and foaB [PA3013]) or (PA1737 and PA1748 and PA2815 and PA3454) or (PA1737 and PA1748 and PA2940 and PA4435) or (PA1737 and PA1748 and PA2940 and PA4994) or (PA1737 and PA1748 and foaB [PA3013] and PA4435) or (PA1737 and PA1748 and foaB [PA3013] and PA4994) or (PA1737 and PA1748 and PA3454 and PA4435) or (PA1737 and PA1748 and PA3454 and PA4994) or (PA1737 and PA1821 and PA2550 and PA2940) or (PA1737 and PA1821 and PA2550 and foaB [PA3013]) or (PA1737 and PA1821 and PA2550 and PA3454) or (PA1737 and PA1821 and PA2815 and PA2940) or (PA1737 and PA1821 and PA2815 and foaB [PA3013]) or (PA1737 and PA1821 and PA2815 and PA3454) or (PA1737 and PA1821 and PA2940 and PA4435) or (PA1737 and PA1821 and PA2940 and PA4994) or (PA1737 and PA1821 and foaB [PA3013] and PA4435) or (PA1737 and PA1821 and foaB [PA3013] and PA4994) or (PA1737 and PA1821 and PA3454 and PA4435) or (PA1737 and PA1821 and PA3454 and PA4994) or (PA1737 and PA2550 and PA2767 and PA2940) or (PA1737 and PA2550 and PA2767 and foaB [PA3013]) or (PA1737 and PA2550 and PA2767 and PA3454) or (PA1737 and PA2550 and PA2841 and PA2940) or (PA1737 and PA2550 and PA2841 and foaB [PA3013]) or (PA1737 and PA2550 and PA2841 and PA3454) or (PA1737 and PA2550 and PA2940) and faoA [PA3014] or (PA1737 and PA2550 and PA2940) and PA3426 or (PA1737 and PA2550 and PA2940) and PA4330 or (PA1737 and PA2550 and PA2940) and PA5188 or (PA1737 and PA2550 and foaB [PA3013]) and faoA [PA3014] or (PA1737 and PA2550 and foaB [PA3013]) and PA3426 or (PA1737 and PA2550 and foaB [PA3013]) and PA4330 or (PA1737 and PA2550 and foaB [PA3013]) and PA5188 or PA1737 and (PA2550 and faoA [PA3014] and PA3454) or (PA1737 and PA2550 and PA3426 and PA3454) or (PA1737 and PA2550 and PA3454) and PA4330 or (PA1737 and PA2550 and PA3454) and PA5188 or (PA1737 and PA2767 and PA2815 and PA2940) or (PA1737 and PA2767 and PA2815 and foaB [PA3013]) or (PA1737 and PA2767 and PA2815 and PA3454) or (PA1737 and PA2767 and PA2940 and PA4435) or (PA1737 and PA2767 and PA2940 and PA4994) or (PA1737 and PA2767 and foaB [PA3013] and PA4435) or (PA1737 and PA2767 and foaB [PA3013] and PA4994) or (PA1737 and PA2767 and PA3454 and PA4435) or (PA1737 and PA2767 and PA3454 and PA4994) or (PA1737 and PA2815 and PA2841 and PA2940) or (PA1737 and PA2815 and PA2841 and foaB [PA3013]) or (PA1737 and PA2815 and PA2841 and PA3454) or (PA1737 and PA2815 and PA2940) and faoA [PA3014] or (PA1737 and PA2815 and PA2940) and PA3426 or (PA1737 and PA2815 and PA2940) and PA4330 or (PA1737 and PA2815 and PA2940) and PA5188 or (PA1737 and PA2815 and foaB [PA3013]) and faoA [PA3014] or (PA1737 and PA2815 and foaB [PA3013]) and PA3426 or (PA1737 and PA2815 and foaB [PA3013]) and PA4330 or (PA1737 and PA2815 and foaB [PA3013]) and PA5188 or PA1737 and (PA2815 and faoA [PA3014] and PA3454) or

Subsystem: Fatty acid degradation